AGORA2 Helicobacter pylori Hp H 36: Glycolysis/gluconeogenesis
Organism: Helicobacter pylori Hp H 36
20 reactions and 19 genes.
Reactions are grouped by the subsystem they have in other AGORA2 strains.

reaction | equation | compartment | EC | gene rule | PMID
ALCD2x: alcohol dehydrogenase (ethanol) | Ethanol + NAD+ <=> Acetaldehyde + H+ + NADH | cytoplasm | 1.1.1.1, 1.1.1.71 | AYS58_RS07870 or AYS58_RS02910 or AYS58_RS07870 or AYS58_RS02910 | -
ENO: Enolase | D-Glycerate 2-phosphate <=> H2O + Phosphoenolpyruvate | cytoplasm | 4.2.1.11 | 992044.3.285_3.peg | -
FBA: Fructose-Bisphosphate Aldolase | D-Fructose 1,6-bisphosphate <=> Dihydroxyacetone phosphate + Glyceraldehyde 3-phosphate | cytoplasm | 4.1.2.13 | 992044.3.305_5.peg | -
TPI: Triose-Phosphate Isomerase | Dihydroxyacetone phosphate <=> Glyceraldehyde 3-phosphate | cytoplasm | 5.3.1.1 | 992044.3.323_45.peg | -
GAPD: Glyceraldehyde-3-Phosphate Dehydrogenase | Glyceraldehyde 3-phosphate + NAD+ + phosphate <=> 3-Phospho-D-glyceroyl phosphate + H+ + NADH | cytoplasm | 1.2.1.12, 1.2.1.59 | 992044.3.1025_11.peg or 992044.3.1676_11.peg | -
DPGM: Diphosphoglyceromutase | 3-Phospho-D-glyceroyl phosphate <=> 2,3-bisphosphonato-D-glycerate(5-) + H+ | cytoplasm | 5.4.2.4 | AYS58_RS06870 | -
PGK: Phosphoglycerate Kinase | 3-Phospho-D-glycerate + ATP <=> 3-Phospho-D-glyceroyl phosphate + ADP | cytoplasm | 2.7.2.3 | 992044.3.1677_30.peg | -
FBP: Fructose-Bisphosphatase | D-Fructose 1,6-bisphosphate + H2O => D-Fructose 6-phosphate + phosphate | cytoplasm | 3.1.3.11 | 992044.3.1651_8.peg | -
G6PI3: beta-D-Glucose 6-phosphate ketol-isomerase | beta-D-glucose 6-phosphate <=> D-Fructose 6-phosphate | cytoplasm | 5.3.1.9 | WP_000957623.1 or AYS58_RS06300 | -
PGI: Glucose-6-Phosphate Isomerase | D-Glucose 6-phosphate <=> D-Fructose 6-phosphate | cytoplasm | 5.3.1.9 | 992044.3.1317_27.peg | -
HEX1: Hexokinase (D-Glucose:ATP) | ATP + D-glucose => ADP + D-Glucose 6-phosphate + H+ | cytoplasm | 2.7.1.1, 2.7.1.2 | AYS58_RS02915 or WP_001126920.1 | -
G6PI: alpha-D-Glucose 6-phosphate ketol-isomerase | D-Glucose 6-phosphate <=> beta-D-glucose 6-phosphate | cytoplasm | 5.3.1.9 | WP_000957623.1 or AYS58_RS06300 | -
PGMT: Phosphoglucomutase | D-Glucose 1-phosphate <=> D-Glucose 6-phosphate | cytoplasm | 5.4.2.2, 5.4.2.5, 5.4.2.8 | AYS58_RS06870 | -
HEXb: ATPD-glucose 6-phosphotransferase | ATP + beta D-glucose => ADP + beta-D-glucose 6-phosphate + H+ | cytoplasm | 2.7.1.1 | AYS58_RS02915 or WP_001126920.1 | -
PFK_2: Phosphofructokinase | ATP + D-Tagatose 6-phosphate => ADP + H+ + D-Tagatose 1,6-biphosphate | cytoplasm | 2.7.1.11 | WP_000150085.1 | -
PGM: Phosphoglycerate Mutase | D-Glycerate 2-phosphate <=> 3-Phospho-D-glycerate | cytoplasm | 5.4.2.1, 5.4.2.11, 5.4.2.12 | 992044.3.1238_34.peg | -
PPS: phosphoenolpyruvate synthase | ATP + H2O + Pyruvate => AMP + 2 H+ + Phosphoenolpyruvate + phosphate | cytoplasm | 2.7.9.2 | AYS58_RS01185 or WP_001269182.1 | -
PDHa: pyruvate dehydrogenase (lipoamide) | H+ + lipoamide + Pyruvate => S-Acetyldihydrolipoamide + CO2 | cytoplasm | 1.2.4.1 | - | -
PDHbr: pyruvate dehydrogenase (dihydrolipoamide) reversible | S-Acetyldihydrolipoamide + CoA <=> Acetyl-CoA + dihydrolipoamide | cytoplasm | 2.3.1.12 | - | -
PDHc: pyruvate dehydrogenase (dihydrolipoamide dehydrogenase) | dihydrolipoamide + NAD+ => H+ + lipoamide + NADH | cytoplasm | 1.8.1.4 | - | -